# Quorum sensing - Fusobacterium vincentii 3_1_27
KEGG pathway fnt02024
Organism: Fusobacterium vincentii 3_1_27 (Prokaryotes > Bacteria > Fusobacteriota > Fusobacterium)
Genes are placed on KEGG's reference pathway by orthology. The organism may not use every step.
Only part of this genome's gene assignments is listed here.
Class: Cellular Processes > Cellular community - prokaryotes

## Genes
- HMPREF0405_00670: 1-acylglycerol-3-phosphate O-acyltransferase [K01897; EC 6.2.1.3]
- HMPREF0405_00905: 1-acylglycerol-3-phosphate O-acyltransferase [K01897; EC 6.2.1.3]
- HMPREF0405_00296: hypothetical protein [K01995]
- HMPREF0405_00297: hypothetical protein [K01996]
- HMPREF0405_00294: hypothetical protein [K01997]
- HMPREF0405_00295: hypothetical protein [K01998]
- HMPREF0405_00293: hypothetical protein [K01999]
- HMPREF0405_00134: hypothetical protein [K02031]
- HMPREF0405_00191: hypothetical protein [K02031]
- HMPREF0405_00437: oligopeptide/dipeptide ABC transporter, ATP-binding protein domain [K02031]
- HMPREF0405_01471: oligopeptide/dipeptide ABC transporter, ATP-binding protein domain [K02031]
- HMPREF0405_00438: oligopeptide/dipeptide ABC transporter, ATP-binding protein domain [K02032]
- HMPREF0405_00083: protein translocase subunit secA [K03070; EC 7.4.2.8]
- HMPREF0405_01936: signal recognition particle protein [K03106; EC 3.6.5.4]
- HMPREF0405_00209: riboflavin biosynthesis protein RibD [K11752; EC 3.5.4.26, 1.1.1.193]
- HMPREF0405_01290: P-type conjugative transfer ATPase TrbB [K20527; EC 7.4.2.8]
- HMPREF0405_01288: VirB4 family type IV secretion/conjugal transfer ATPase [K20530; EC 7.4.2.8]
